Isoprenoid Biosynthesis in Bacteroides fragilis YCH46
Subsystem of Bacteroides fragilis YCH46 SEED model (ModelSEED/ProjectNotebooks), a genome-scale metabolic model of Bacteroides fragilis YCH46. It holds 3 reactions and 2 genes.

- NADH + H+ + 2-C-methyl-D-erythritol2-4-cyclodiphosphate -> H2O + NAD + 1-Hydroxy-2-methyl-2-butenyl 4-diphosphate in the cytosol. MECDPDH, encoded by peg.4354.
- NADH + H+ + 1-Hydroxy-2-methyl-2-butenyl 4-diphosphate -> H2O + NAD + Isopentenyldiphosphate in the cytosol. 1-hydroxy-2-methyl-2-(E)-butenyl 4-diphosphate reductase (ipdp) (EC 1.17.1.2), encoded by peg.3801.
- NADH + H+ + 1-Hydroxy-2-methyl-2-butenyl 4-diphosphate -> H2O + NAD + DMAPP in the cytosol. 1-hydroxy-2-methyl-2-(E)-butenyl 4-diphosphate reductase (dmpp) (EC 1.17.1.2), encoded by peg.3801.

Genes: peg.3801, peg.4354